AGORA2 Enterococcus faecalis ATCC 27275: Butanoate metabolism
Organism: Enterococcus faecalis ATCC 27275
4 reactions and 5 genes.

- (S)-2-Acetolactate + proton -> (R)-Acetoin + Carbon dioxide in the cytosol. acetolactate decarboxylase (EC 4.1.1.5), encoded by UO9_RS09485 or WP_002357922.1.
- (R)-Acetoin + Coenzyme A + Nicotinamide adenine dinucleotide <-> Acetaldehyde + Acetyl-CoA + proton + Nicotinamide adenine dinucleotide - reduced in the cytosol. acetoin dehydrogenase complex (EC 2.3.1.190), no gene assigned.
- ATP + Butyrate <-> ADP + Butanoyl phosphate in the cytosol. Butyrate kinase, reversible (EC 2.7.2.7), encoded by UO9_RS11385 or WP_002365701.1.
- Water + Nicotinamide adenine dinucleotide + Succinic semialdehyde <-> 2 proton + Nicotinamide adenine dinucleotide - reduced + Succinate in the cytosol. succinate-semialdehyde dehydrogenase (NAD), reversible (EC 1.2.1.16, 1.2.1.24), encoded by WP_002362150.1.

Genes: UO9_RS09485, WP_002357922.1, UO9_RS11385, WP_002365701.1, WP_002362150.1